Reactions with no subsystem in Yarrowia lipolytica (part 2 of 4)
Subsystem of v4.1.2 (Halion1/dFBA-Y.lipo), a genome-scale metabolic model of Yarrowia lipolytica. It holds 668 reactions and 183 genes.

150. L-lactate transport
   (S)-lactate [extracellular] + H+ [extracellular] => (S)-lactate [cytoplasm] + H+ [cytoplasm]
   Genes: YALI0C15488g or YALI0C21406g or YALI0D20108g or YALI0D24607g or YALI0E32901g
   Evidence: PMID 10198029

151. L-lactate transport
   (S)-lactate [cytoplasm] <=> (S)-lactate [mitochondrion]
   Genes: YALI0C15488g or YALI0C21406g or YALI0D20108g or YALI0D24607g or YALI0E32901g
   Evidence: PMID 17761666

152. L-leucine transport
   H+ [extracellular] + L-leucine [extracellular] <=> H+ [cytoplasm] + L-leucine [cytoplasm]
   Genes: YALI0B16522g or YALI0B19492g or YALI0B19800g or YALI0C09889g or YALI0C17237g or YALI0E10219g or YALI0F19866g
   Note: Reaction included due to orthology and bidirectional BLAST with S. cerevisiae gene, added by getModelFromHomology

153. L-leucine transport, vacuoluar
   H+ [vacuole] + L-leucine [cytoplasm] => H+ [cytoplasm] + L-leucine [vacuole]
   Genes: YALI0F30063g
   Evidence: PMID 11274162
   Note: Reaction included due to orthology and bidirectional BLAST with S. cerevisiae gene, added by getModelFromHomology

154. L-lysine transport
   H+ [extracellular] + L-lysine [extracellular] <=> H+ [cytoplasm] + L-lysine [cytoplasm]
   Genes: YALI0B09537g or YALI0B16522g or YALI0B19338g or YALI0B19492g or YALI0B19800g or YALI0C09889g or YALI0C17237g or YALI0E10219g or YALI0F19866g
   Note: Reaction included due to orthology with S. cerevisiae gene, added by getModelFromHomology

155. lysine transport
   L-lysine [cytoplasm] => L-lysine [mitochondrion]
   Note: Modeling reaction required for intercellular transport, gene unknown

156. L-methionine transport
   H+ [extracellular] + L-methionine [extracellular] <=> H+ [cytoplasm] + L-methionine [cytoplasm]
   Genes: YALI0B16522g or YALI0B19492g or YALI0B19800g or YALI0C09889g or YALI0C17237g or YALI0E10219g or YALI0F19866g or YALI0F25795g
   Note: Reaction included due to orthology and bidirectional BLAST with S. cerevisiae gene, added by getModelFromHomology

157. L-phenylalanine transport
   H+ [extracellular] + L-phenylalanine [extracellular] <=> H+ [cytoplasm] + L-phenylalanine [cytoplasm]
   Genes: YALI0B16522g or YALI0B19492g or YALI0B19800g or YALI0C09889g or YALI0C17237g or YALI0E10219g or YALI0F19866g
   Note: Reaction included due to orthology and bidirectional BLAST with S. cerevisiae gene, added by getModelFromHomology

158. phenylalanine transport
   L-phenylalanine [cytoplasm] => L-phenylalanine [mitochondrion]
   Note: Modeling reaction required for intercellular transport, gene unknown

159. L-proline transport
   H+ [extracellular] + L-proline [extracellular] <=> H+ [cytoplasm] + L-proline [cytoplasm]
   Genes: YALI0B09537g or YALI0B16522g or YALI0B19492g or YALI0B19800g or YALI0C09889g or YALI0C17237g or YALI0D15422g or YALI0E10219g or YALI0F19866g
   Note: Reaction included due to orthology and bidirectional BLAST with S. cerevisiae gene, added by getModelFromHomology

160. L-proline transport
   L-proline [cytoplasm] <=> L-proline [mitochondrion]
   Note: Modeling reaction required for intercellular transport, gene unknown

161. L-serine transport
   H+ [extracellular] + L-serine [extracellular] <=> H+ [cytoplasm] + L-serine [cytoplasm]
   Genes: YALI0B16522g or YALI0B19492g or YALI0B19800g or YALI0C00451g or YALI0C09889g or YALI0C17237g or YALI0D15422g or YALI0E10219g or YALI0E20713g or YALI0F19866g
   Note: Reaction included due to orthology with S. cerevisiae gene, added by getModelFromHomology

162. L-serine transport
   L-serine [cytoplasm] <=> L-serine [endoplasmic reticulum]
   Note: Modeling reaction required for intercellular transport, gene unknown

163. serine transport
   L-serine [cytoplasm] <=> L-serine [mitochondrion]
   Note: Modeling reaction required for intercellular transport, gene unknown

164. L-serine transport, cytoplasm-ER membrane
   L-serine [cytoplasm] <=> L-serine [endoplasmic reticulum membrane]
   Note: Modeling reaction required for intercellular transport, gene unknown

165. L-threonine transport
   H+ [extracellular] + L-threonine [extracellular] <=> H+ [cytoplasm] + L-threonine [cytoplasm]
   Genes: YALI0B16522g or YALI0B19492g or YALI0B19800g or YALI0C09889g or YALI0C17237g or YALI0E10219g or YALI0F19866g
   Evidence: PMID 9489675
   Note: Reaction included due to orthology and bidirectional BLAST with S. cerevisiae gene, added by getModelFromHomology

166. threonine transport
   L-threonine [cytoplasm] => L-threonine [mitochondrion]
   Note: Modeling reaction required for intercellular transport, gene unknown

167. L-tryptophan transport
   H+ [extracellular] + L-tryptophan [extracellular] <=> H+ [cytoplasm] + L-tryptophan [cytoplasm]
   Genes: YALI0B16522g or YALI0B19492g or YALI0B19800g or YALI0C09889g or YALI0C17237g or YALI0E10219g or YALI0F19866g
   Evidence: PMID 9573211
   Note: Reaction included due to orthology and bidirectional BLAST with S. cerevisiae gene, added by getModelFromHomology

168. tryptophan transport
   L-tryptophan [cytoplasm] => L-tryptophan [mitochondrion]
   Note: Modeling reaction required for intercellular transport, gene unknown

169. L-tyrosine transport
   H+ [extracellular] + L-tyrosine [extracellular] <=> H+ [cytoplasm] + L-tyrosine [cytoplasm]
   Genes: YALI0B16522g or YALI0B19492g or YALI0B19800g or YALI0C09889g or YALI0C17237g or YALI0E10219g or YALI0F19866g
   Note: Reaction included due to orthology and bidirectional BLAST with S. cerevisiae gene, added by getModelFromHomology

170. L-tyrosine transport
   H+ [vacuole] + L-tyrosine [cytoplasm] => H+ [cytoplasm] + L-tyrosine [vacuole]
   Genes: YALI0F30063g
   Evidence: PMID 15572352
   Note: Reaction included due to orthology and bidirectional BLAST with S. cerevisiae gene, added by getModelFromHomology

171. tyrosine transport
   L-tyrosine [cytoplasm] => L-tyrosine [mitochondrion]
   Note: Modeling reaction required for intercellular transport, gene unknown

172. tyrosine transport
   L-tyrosine [cytoplasm] <=> L-tyrosine [peroxisome]
   Note: Modeling reaction required for intercellular transport, gene unknown

173. L-valine transport
   H+ [extracellular] + L-valine [extracellular] <=> H+ [cytoplasm] + L-valine [cytoplasm]
   Genes: YALI0B16522g or YALI0B19492g or YALI0B19800g or YALI0C09889g or YALI0C17237g or YALI0E10219g or YALI0F19866g
   Note: Reaction included due to orthology and bidirectional BLAST with S. cerevisiae gene, added by getModelFromHomology

174. valine transport
   L-valine [cytoplasm] <=> L-valine [mitochondrion]
   Note: Modeling reaction required for intercellular transport, gene unknown

175. lanosterol transport
   lanosterol [extracellular] <=> lanosterol [cytoplasm]
   Genes: YALI0E14729g or YALI0F17996g or YALI0D25828g or YALI0B02544g or YALI0C20265g or YALI0B12980g
   Evidence: PMID 12077145
   Note: Reaction curated in iYali4.0

176. lanosterol transport, cytoplasm-ER membrane
   lanosterol [cytoplasm] <=> lanosterol [endoplasmic reticulum membrane]
   Note: Modeling reaction required for intercellular transport, gene unknown

177. lanosterol transport, ER membrane-lipid particle
   lanosterol [endoplasmic reticulum membrane] <=> lanosterol [lipid particle]
   Note: Modeling reaction required for intercellular transport, gene unknown

178. maltose transport
   H+ [extracellular] + maltose [extracellular] => H+ [cytoplasm] + maltose [cytoplasm]
   Genes: YALI0A14212g or YALI0B00396g
   Evidence: PMID 7483839
   Note: Reaction included due to orthology with S. cerevisiae gene, added by getModelFromHomology

179. NAD transport
   NAD [cytoplasm] => NAD [mitochondrion]
   Genes: YALI0E16478g
   Evidence: PMID 16291748, 9169870
   Note: Reaction included due to orthology and bidirectional BLAST with S. cerevisiae gene, added by getModelFromHomology

180. NAD transport
   dAMP [mitochondrion] + NAD [cytoplasm] => dAMP [cytoplasm] + NAD [mitochondrion]
   Genes: YALI0E16478g
   Evidence: PMID 16291748
   Note: Reaction included due to orthology and bidirectional BLAST with S. cerevisiae gene, added by getModelFromHomology

181. deoxyadenylate kinase
   ATP + dAMP <=> ADP + dADP  (cytoplasm)
   Genes: YALI0F09339g
   Note: Identified by MENECO to produce biomass components

182. dADP transport
   dADP [cytoplasm] <=> dADP [nucleus]
   Note: Modeling reaction required for intercellular transport, gene unknown

183. NAD transport
   AMP [mitochondrion] + NAD [cytoplasm] => AMP [cytoplasm] + NAD [mitochondrion]
   Genes: YALI0E16478g
   Evidence: PMID 16291748
   Note: Reaction included due to orthology and bidirectional BLAST with S. cerevisiae gene, added by getModelFromHomology

184. NAD transport
   dGMP [mitochondrion] + NAD [cytoplasm] => dGMP [cytoplasm] + NAD [mitochondrion]
   Genes: YALI0E16478g
   Evidence: PMID 16291748
   Note: Reaction included due to orthology and bidirectional BLAST with S. cerevisiae gene, added by getModelFromHomology

185. nicotinate transport
   nicotinate [extracellular] <=> nicotinate [cytoplasm]
   Genes: YALI0F21109g or YALI0E27247g or YALI0F19536g or YALI0C08569g or YALI0D10043g or YALI0F28193g or YALI0E20273g or YALI0D12100g or YALI0C02783g or YALI0E20471g or YALI0F05984g or YALI0F28369g
   Evidence: PMID 10869563
   Note: Reaction curated in iYali4.0

186. ornithine transport
   H+ [cytoplasm] + ornithine [mitochondrion] => H+ [mitochondrion] + ornithine [cytoplasm]
   Genes: YALI0D06798g or YALI0A20988g
   Evidence: PMID 10428783
   Note: Identified by MENECO to produce biomass components

187. orntithine transport
   H+ [extracellular] + ornithine [extracellular] <=> H+ [cytoplasm] + ornithine [cytoplasm]
   Genes: YALI0B16522g or YALI0B19338g or YALI0B19492g or YALI0B19800g or YALI0C00451g or YALI0C09889g or YALI0C17237g or YALI0E10219g or YALI0F19866g
   Note: Reaction included due to orthology with S. cerevisiae gene, added by getModelFromHomology

188. oxaloacetate transport
   H+ [cytoplasm] + oxaloacetate [cytoplasm] => H+ [mitochondrion] + oxaloacetate [mitochondrion]
   Genes: YALI0E04048g
   Note: Reaction included due to orthology and bidirectional BLAST with S. cerevisiae gene, added by getModelFromHomology

189. pantothenate transport
   H+ [extracellular] + (R)-pantothenate [extracellular] <=> (R)-pantothenate [cytoplasm] + H+ [cytoplasm]
   Genes: YALI0F06842g
   Note: Reaction included due to bidirectional BLAST with S. cerevisiae gene, added by getModelFromHomology

190. pentaprenyl diphosphate transport
   pentaprenyl diphosphate [cytoplasm] <=> pentaprenyl diphosphate [mitochondrion]
   Evidence: PMID 11583838
   Note: Modeling reaction required for intercellular transport, gene unknown

191. phosphate transport
   H+ [extracellular] + phosphate [extracellular] <=> H+ [cytoplasm] + phosphate [cytoplasm]
   Genes: YALI0A15125g or YALI0A21307g or YALI0E23859g or YALI0E31064g
   Note: Reaction included due to orthology and bidirectional BLAST with S. cerevisiae gene, added by getModelFromHomology

192. phosphate transport
   H+ [cytoplasm] + phosphate [cytoplasm] => H+ [mitochondrion] + phosphate [mitochondrion]
   Genes: YALI0C05753g or YALI0F14223g
   Note: Reaction included due to orthology with S. cerevisiae gene, added by getModelFromHomology

193. potassium transport
   H+ [extracellular] + potassium [extracellular] <=> H+ [cytoplasm] + potassium [cytoplasm]
   Genes: YALI0B17864g
   Evidence: PMID 3043197
   Note: Reaction included due to orthology and bidirectional BLAST with S. cerevisiae gene, added by getModelFromHomology

194. putrescine transport
   H+ [cytoplasm] + putrescine [extracellular] <=> H+ [extracellular] + putrescine [cytoplasm]
   Genes: YALI0A15576g or YALI0F07062g
   Evidence: PMID 9920864
   Note: Reaction included due to orthology with S. cerevisiae gene, added by getModelFromHomology

195. putrescine transport
   H+ [vacuole] + putrescine [cytoplasm] <=> H+ [cytoplasm] + putrescine [vacuole]
   Genes: YALI0A15576g or YALI0F07062g
   Evidence: PMID 11171066
   Note: Reaction included due to orthology with S. cerevisiae gene, added by getModelFromHomology

196. pyridoxine symport
   H+ [extracellular] + pyridoxine [extracellular] <=> H+ [cytoplasm] + pyridoxine [cytoplasm]
   Genes: YALI0D07392g
   Evidence: PMID 12649274
   Note: Reaction included due to orthology with S. cerevisiae gene, added by getModelFromHomology

197. S-adenosyl-L-methionine transport
   H+ [extracellular] + S-adenosyl-L-methionine [extracellular] => H+ [cytoplasm] + S-adenosyl-L-methionine [cytoplasm]
   Genes: YALI0B16522g or YALI0B19492g or YALI0B19800g or YALI0C09889g or YALI0C17237g or YALI0E10219g or YALI0F19866g
   Note: Reaction included due to bidirectional BLAST with S. cerevisiae gene, added by getModelFromHomology

198. diphthine synthase, EC 2.1.1.314
   2-(3-amino-3-carboxypropyl)-L-histidine + S-adenosyl-L-methionine => 2-[3-carboxy-3-(methylammonio)propyl]-L-histidine + H+ + S-adenosyl-L-homocysteine  (cytoplasm)
   Genes: YALI0F17138g
   Evidence: PMID 1508200
   Note: Reaction included due to orthology and bidirectional BLAST with S. cerevisiae gene, added by getModelFromHomology

199. nicotinamide N-methyltransferase, EC 2.1.1.-
   nicotinamide + S-adenosyl-L-methionine => 1-methylnicotinamide + S-adenosyl-L-homocysteine  (cytoplasm)
   Genes: YALI0A09636g
   Evidence: PMID 12736687
   Note: Reaction included due to orthology and bidirectional BLAST with S. cerevisiae gene, added by getModelFromHomology

200. S-adenosyl-L-methionine transport
   S-adenosyl-L-methionine [cytoplasm] <=> S-adenosyl-L-methionine [mitochondrion]
   Genes: YALI0C19195g
   Evidence: PMID 14609944
   Note: Reaction included due to orthology and bidirectional BLAST with S. cerevisiae gene, added by getModelFromHomology

201. S-adenosyl-L-methionine transport, cytoplasm-ER membrane
   S-adenosyl-L-methionine [cytoplasm] <=> S-adenosyl-L-methionine [endoplasmic reticulum membrane]
   Note: Modeling reaction required for intercellular transport, gene unknown

202. S-methylmethionine permease
   H+ [extracellular] + S-methyl-L-methionine [extracellular] => H+ [cytoplasm] + S-methyl-L-methionine [cytoplasm]
   Genes: YALI0B16522g or YALI0B19800g or YALI0C09889g
   Note: Reaction included due to bidirectional BLAST with S. cerevisiae gene, added by getModelFromHomology

203. sodium proton antiporter
   H+ [extracellular] + sodium [cytoplasm] <=> H+ [cytoplasm] + sodium [extracellular]
   Genes: YALI0C00759g or YALI0E02156g
   Note: Reaction included due to orthology with S. cerevisiae gene, added by getModelFromHomology

204. spermidine transport
   H+ [cytoplasm] + spermidine [extracellular] <=> H+ [extracellular] + spermidine [cytoplasm]
   Genes: YALI0A15576g or YALI0B04202g or YALI0B16522g or YALI0B19492g or YALI0B19800g or YALI0C07678g or YALI0C09889g or YALI0C15807g or YALI0C17237g or YALI0E10219g or YALI0F07062g or YALI0F19866g
   Evidence: PMID 17218313, 9920864
   Note: Reaction included due to orthology with S. cerevisiae gene, added by getModelFromHomology

205. deoxyhypusine synthase, cytosolic/mitochondrial, EC 2.5.1.46
   H2O [cytoplasm] + spermidine [cytoplasm] + ubiquinone-6 [mitochondrion] => 4-aminobutanal [cytoplasm] + trimethylenediamine [cytoplasm] + ubiquinol-6 [mitochondrion]
   Genes: YALI0B00726g
   Note: Reaction included due to orthology and bidirectional BLAST with S. cerevisiae gene, added by getModelFromHomology

206. 4-aminobutanal transport
   4-aminobutanal [cytoplasm] <=> 4-aminobutanal [mitochondrion]
   Note: Modeling reaction required for intercellular transport, gene unknown

207. spermidine transport
   H+ [vacuole] + spermidine [cytoplasm] <=> H+ [cytoplasm] + spermidine [vacuole]
   Genes: YALI0A15576g or YALI0F07062g
   Evidence: PMID 11171066
   Note: Reaction included due to orthology with S. cerevisiae gene, added by getModelFromHomology

208. spermine transport
   H+ [cytoplasm] + spermine [extracellular] <=> H+ [extracellular] + spermine [cytoplasm]
   Genes: YALI0A15576g or YALI0B21142g or YALI0F07062g
   Evidence: PMID 9920864
   Note: Reaction included due to orthology with S. cerevisiae gene, added by getModelFromHomology

209. spermine transport
   H+ [vacuole] + spermine [cytoplasm] <=> H+ [cytoplasm] + spermine [vacuole]
   Genes: YALI0A15576g or YALI0B21142g or YALI0F07062g
   Evidence: PMID 11171066
   Note: Reaction included due to orthology with S. cerevisiae gene, added by getModelFromHomology

210. sulfate uniport
   sulphate [extracellular] => sulphate [cytoplasm]
   Genes: YALI0B17930g
   Note: Reaction included due to orthology and bidirectional BLAST with S. cerevisiae gene, added by getModelFromHomology

211. taurine transport
   taurine [cytoplasm] <=> taurine [extracellular]
   Evidence: PMID 8293962
   Note: Modeling reaction required for intercellular transport, gene unknown

212. thiamine diphosphate transport
   TDP [cytoplasm] => TDP [mitochondrion]
   Genes: YALI0F20262g
   Evidence: PMID 12411483
   Note: Reaction included due to orthology with S. cerevisiae gene, added by getModelFromHomology

213. thiamine transport
   H+ [extracellular] + thiamine [extracellular] => H+ [cytoplasm] + thiamine [cytoplasm]
   Genes: YALI0D19756g
   Note: Reaction curated in iYali4.0

214. UDPgalactose transport
   UDP-D-galactose [cytoplasm] => UDP-D-galactose [Golgi]
   Genes: YALI0E22957g
   Evidence: PMID 11284009
   Note: Reaction included due to orthology with S. cerevisiae gene, added by getModelFromHomology

215. uracil transport
   H+ [extracellular] + uracil [extracellular] => H+ [cytoplasm] + uracil [cytoplasm]
   Genes: YALI0D05621g
   Note: Reaction included due to orthology and bidirectional BLAST with S. cerevisiae gene, added by getModelFromHomology

216. yUMP synthetase, EC 5.4.99.-, 5.4.99.25, 5.4.99.44, 5.4.99.45
   ribose-5-phosphate + uracil <=> H2O + pseudouridine 5'-phosphate  (cytoplasm)
   Genes: YALI0C12749g or YALI0D25234g or YALI0F18216g

217. urea transport
   2 H+ [extracellular] + urea [extracellular] <=> 2 H+ [cytoplasm] + urea [cytoplasm]
   Genes: YALI0B04202g or YALI0C15807g
   Note: Reaction included due to orthology and bidirectional BLAST with S. cerevisiae gene, added by getModelFromHomology

218. uridine transport
   H+ [extracellular] + uridine [extracellular] => H+ [cytoplasm] + uridine [cytoplasm]
   Genes: YALI0D05621g
   Evidence: PMID 10827169
   Note: Reaction included due to orthology and bidirectional BLAST with S. cerevisiae gene, added by getModelFromHomology

219. UTP transport
   FMN [mitochondrion] + H+ [cytoplasm] + UMP [mitochondrion] + UTP [cytoplasm] => FMN [cytoplasm] + H+ [mitochondrion] + UMP [cytoplasm] + UTP [mitochondrion]
   Genes: YALI0F05500g
   Evidence: PMID 16844075
   Note: Reaction included due to orthology and bidirectional BLAST with S. cerevisiae gene, added by getModelFromHomology

220. UMP transport
   UMP [cytoplasm] <=> UMP [nucleus]
   Note: Modeling reaction required for intercellular transport, gene unknown

221. UTP/UMP antiport
   2 H+ [cytoplasm] + UMP [mitochondrion] + UTP [cytoplasm] => 2 H+ [mitochondrion] + UMP [cytoplasm] + UTP [mitochondrion]
   Genes: YALI0F05500g
   Evidence: PMID 16194150
   Note: Reaction included due to orthology and bidirectional BLAST with S. cerevisiae gene, added by getModelFromHomology

222. water diffusion
   H2O [extracellular] <=> H2O [cytoplasm]
   Genes: YALI0F01210g
   Evidence: PMID 9765289
   Note: Reaction included due to bidirectional BLAST with S. cerevisiae gene, added by getModelFromHomology

223. (1-3)-beta-D-glucan transport
   (1-3)-beta-D-glucan [cell envelope] <=> (1-3)-beta-D-glucan [cytoplasm]
   Note: Modeling reaction required for intercellular transport, gene unknown

224. 1D-myo-inositol 1-phosphate transport
   1D-myo-inositol 1-phosphate [endoplasmic reticulum] <=> 1D-myo-inositol 1-phosphate [cytoplasm]
   Note: Modeling reaction required for intercellular transport, gene unknown

225. 2-dehydro-3-deoxy-D-arabino-heptonate7-phohsphate transport
   7-phospho-2-dehydro-3-deoxy-D-arabino-heptonic acid [cytoplasm] <=> 7-phospho-2-dehydro-3-deoxy-D-arabino-heptonic acid [mitochondrion]
   Note: Modeling reaction required for intercellular transport, gene unknown

226. 2-dehydropantoate transport
   2-dehydropantoate [cytoplasm] <=> 2-dehydropantoate [mitochondrion]
   Note: Modeling reaction required for intercellular transport, gene unknown

227. 2-isopropylmalate transport
   2-isopropylmalate [cytoplasm] <=> 2-isopropylmalate [extracellular]
   Note: Modeling reaction required for intercellular transport, gene unknown

228. 2-isopropylmalate transport
   2-isopropylmalate [cytoplasm] <=> 2-isopropylmalate [mitochondrion]
   Note: Modeling reaction required for intercellular transport, gene unknown

229. 2-methyl-1-butanol transport
   2-methylbutanol [cytoplasm] <=> 2-methylbutanol [extracellular]
   Note: Modeling reaction required for intercellular transport, gene unknown

230. 2-methyl-1-butanol transport
   2-methylbutanol [cytoplasm] <=> 2-methylbutanol [mitochondrion]
   Note: Modeling reaction required for intercellular transport, gene unknown

231. 2-methylbutanal transport
   2-methylbutanal [cytoplasm] <=> 2-methylbutanal [extracellular]
   Note: Modeling reaction required for intercellular transport, gene unknown

232. 2-methylbutanal transport
   2-methylbutanal [cytoplasm] <=> 2-methylbutanal [mitochondrion]
   Note: Modeling reaction required for intercellular transport, gene unknown

233. 2-methylpropanal transport
   isobutyraldehyde [cytoplasm] <=> isobutyraldehyde [extracellular]
   Note: Modeling reaction required for intercellular transport, gene unknown

234. 2-methylpropanal transport
   isobutyraldehyde [cytoplasm] <=> isobutyraldehyde [mitochondrion]
   Note: Modeling reaction required for intercellular transport, gene unknown

235. 2-oxobutanoate transporter
   2-oxobutanoate [cytoplasm] <=> 2-oxobutanoate [mitochondrion]
   Note: Modeling reaction required for intercellular transport, gene unknown

236. 2-phenylethanol transport
   2-phenylethanol [extracellular] <=> 2-phenylethanol [cytoplasm]
   Note: Modeling reaction required for intercellular transport, gene unknown

237. 2-phenylethanol transport
   2-phenylethanol [mitochondrion] <=> 2-phenylethanol [cytoplasm]
   Note: Modeling reaction required for intercellular transport, gene unknown

238. 3-carboxy-4-methyl-2-oxopentanoate transport
   (2S)-2-isopropyl-3-oxosuccinate [cytoplasm] <=> (2S)-2-isopropyl-3-oxosuccinate [mitochondrion]
   Note: Modeling reaction required for intercellular transport, gene unknown

239. 3-methyl-2-oxopentanoate transport
   (S)-3-methyl-2-oxopentanoate [cytoplasm] <=> (S)-3-methyl-2-oxopentanoate [mitochondrion]
   Note: Modeling reaction required for intercellular transport, gene unknown

240. 3-methylbutanal transport
   3-methylbutanal [cytoplasm] <=> 3-methylbutanal [extracellular]
   Note: Modeling reaction required for intercellular transport, gene unknown

241. 3-methylbutanal transport
   3-methylbutanal [cytoplasm] <=> 3-methylbutanal [mitochondrion]
   Note: Modeling reaction required for intercellular transport, gene unknown

242. 3-octaprenyl-4-hydroxybenzoate transport
   3-hexaprenyl-4-hydroxybenzoic acid [cytoplasm] <=> 3-hexaprenyl-4-hydroxybenzoic acid [mitochondrion]
   Note: Modeling reaction required for intercellular transport, gene unknown

243. 4-hydroxy-2-oxoglutarate transport
   4-hydroxy-2-oxoglutarate [cytoplasm] <=> 4-hydroxy-2-oxoglutarate [mitochondrion]
   Note: Modeling reaction required for intercellular transport, gene unknown

244. 4-hydroxy-2-oxoglutarate transport
   4-hydroxy-2-oxoglutarate [cytoplasm] <=> 4-hydroxy-2-oxoglutarate [peroxisome]
   Note: Modeling reaction required for intercellular transport, gene unknown

245. 4-hydroxybenzoate transport
   4-hydroxybenzoate [cytoplasm] <=> 4-hydroxybenzoate [mitochondrion]
   Note: Modeling reaction required for intercellular transport, gene unknown

246. 7,8-diaminononanoate transport
   7,8-diaminononanoate [extracellular] <=> 7,8-diaminononanoate [cytoplasm]
   Note: Modeling reaction required for intercellular transport, gene unknown

247. acetaldehyde transport
   acetaldehyde [mitochondrion] <=> acetaldehyde [cytoplasm]
   Note: Modeling reaction required for intercellular transport, gene unknown

248. acetaldehyde transport
   acetaldehyde [extracellular] <=> acetaldehyde [cytoplasm]
   Note: Modeling reaction required for intercellular transport, gene unknown

249. acetylcarnitine transport
   O-acetylcarnitine [peroxisome] => O-acetylcarnitine [cytoplasm]
   Note: Modeling reaction required for intercellular transport, gene unknown

250. ADP transport
   ADP [cytoplasm] <=> ADP [nucleus]
   Note: Modeling reaction required for intercellular transport, gene unknown

251. ADP transport
   ADP [cytoplasm] <=> ADP [endoplasmic reticulum]
   Note: Modeling reaction required for intercellular transport, gene unknown

252. AMP transport
   AMP [nucleus] <=> AMP [cytoplasm]
   Note: Modeling reaction required for intercellular transport, gene unknown

253. ATP diffusion
   ATP [cytoplasm] <=> ATP [nucleus]
   Note: Modeling reaction required for intercellular transport, gene unknown

254. ATP transport
   ATP [cytoplasm] <=> ATP [endoplasmic reticulum]
   Note: Modeling reaction required for intercellular transport, gene unknown

255. bicarbonate formation
   CO2 + H2O <=> H+ + bicarbonate  (mitochondrion)
   Note: Manual curation

256. bicarbonate formation
   H2O + CO2 <=> H+ + bicarbonate  (nucleus)
   Note: Manual curation

257. bicarbonate transport
   bicarbonate [cytoplasm] <=> bicarbonate [nucleus]
   Note: Modeling reaction required for intercellular transport, gene unknown

258. bicarbonate formation
   CO2 + H2O <=> bicarbonate + H+  (cytoplasm)
   Note: Manual curation

259. bicarbonate formation
   H2O + CO2 <=> H+ + bicarbonate  (extracellular)
   Note: Manual curation

260. ceramide transport
   ceramide-1 (C24) [Golgi] <=> ceramide-1 (C24) [endoplasmic reticulum]
   Note: Modeling reaction required for intercellular transport, gene unknown

261. ceramide-1 hydroxylase (24C), EC 1.-.-.-
   ceramide-1 (C24) + H+ + NADPH + oxygen => ceramide-2' (C24) + H2O + NADP(+)  (endoplasmic reticulum)
   Genes: YALI0F12749g
   Evidence: PMID 18296751, 9368039
   Note: Reaction included due to orthology and bidirectional BLAST with S. cerevisiae gene, added by getModelFromHomology

262. ceramide-2' (sphinganine:n-C24:0OH) transport
   ceramide-2' (C24) [endoplasmic reticulum] <=> ceramide-2' (C24) [Golgi]
   Evidence: PMID 12484746
   Note: Modeling reaction required for intercellular transport, gene unknown

263. NADP(+) transport
   NADP(+) [cytoplasm] <=> NADP(+) [endoplasmic reticulum]
   Note: Modeling reaction required for intercellular transport, gene unknown

264. ceramide transport
   ceramide-2 (C24) [Golgi] <=> ceramide-2 (C24) [endoplasmic reticulum]
   Note: Modeling reaction required for intercellular transport, gene unknown

265. ceramide-3 synthase (24C), EC 1.-.-.-
   ceramide-2 (C24) + H+ + NADPH + oxygen => ceramide-3 (C24) + H2O + NADP(+)  (endoplasmic reticulum)
   Genes: YALI0F12749g
   Evidence: PMID 18296751, 9368039
   Note: Reaction included due to orthology and bidirectional BLAST with S. cerevisiae gene, added by getModelFromHomology

266. ceramide-4 synthase (24C), EC 1.-.-.-
   ceramide-3 (C24) + H+ + NADPH + oxygen => ceramide-4 (C24) + H2O + NADP(+)  (endoplasmic reticulum)
   Genes: YALI0F12749g
   Evidence: PMID 18296751, 9368039
   Note: Reaction included due to orthology and bidirectional BLAST with S. cerevisiae gene, added by getModelFromHomology

267. ceramide transport
   ceramide-4 (C24) [Golgi] <=> ceramide-4 (C24) [endoplasmic reticulum]
   Note: Modeling reaction required for intercellular transport, gene unknown

268. ceramide-3 (Phytosphingosine:n-C24:0OH) transport
   ceramide-3 (C24) [endoplasmic reticulum] <=> ceramide-3 (C24) [Golgi]
   Evidence: PMID 12484746
   Note: Modeling reaction required for intercellular transport, gene unknown

269. ceramide transport
   ceramide-1 (C26) [Golgi] <=> ceramide-1 (C26) [endoplasmic reticulum]
   Note: Modeling reaction required for intercellular transport, gene unknown

270. ceramide-1 hydroxylase (26C), EC 1.-.-.-
   ceramide-1 (C26) + H+ + NADPH + oxygen => ceramide-2' (C26) + H2O + NADP(+)  (endoplasmic reticulum)
   Genes: YALI0F12749g
   Evidence: PMID 18296751, 9368039
   Note: Reaction included due to orthology and bidirectional BLAST with S. cerevisiae gene, added by getModelFromHomology

271. ceramide-2' (sphinganine:n-C26:0OH) transport
   ceramide-2' (C26) [endoplasmic reticulum] <=> ceramide-2' (C26) [Golgi]
   Evidence: PMID 12484746
   Note: Modeling reaction required for intercellular transport, gene unknown

272. ceramide transport
   ceramide-2 (C26) [Golgi] <=> ceramide-2 (C26) [endoplasmic reticulum]
   Note: Modeling reaction required for intercellular transport, gene unknown

273. ceramide-3 synthase (26C), EC 1.-.-.-
   ceramide-2 (C26) + H+ + NADPH + oxygen => ceramide-3 (C26) + H2O + NADP(+)  (endoplasmic reticulum)
   Genes: YALI0F12749g
   Evidence: PMID 18296751, 9368039
   Note: Reaction included due to orthology and bidirectional BLAST with S. cerevisiae gene, added by getModelFromHomology

274. ceramide-4 synthase (26C), EC 1.-.-.-
   ceramide-3 (C26) + H+ + NADPH + oxygen => ceramide-4 (C26) + H2O + NADP(+)  (endoplasmic reticulum)
   Genes: YALI0F12749g
   Evidence: PMID 18296751, 9368039
   Note: Reaction included due to orthology and bidirectional BLAST with S. cerevisiae gene, added by getModelFromHomology

275. ceramide transport
   ceramide-4 (C26) [Golgi] <=> ceramide-4 (C26) [endoplasmic reticulum]
   Note: Modeling reaction required for intercellular transport, gene unknown

276. ceramide-3 (Phytosphingosine:n-C26:0OH) transport
   ceramide-3 (C26) [endoplasmic reticulum] <=> ceramide-3 (C26) [Golgi]
   Evidence: PMID 12484746
   Note: Modeling reaction required for intercellular transport, gene unknown

277. citrate transport
   citrate [extracellular] <=> citrate [cytoplasm]
   Note: Modeling reaction required for intercellular transport, gene unknown

278. AKG transporter, mitochonrial
   2-oxoglutarate [cytoplasm] + citrate [mitochondrion] <=> 2-oxoglutarate [mitochondrion] + citrate [cytoplasm]
   Genes: YALI0B10736g
   Evidence: PMID 20371607
   Note: Reaction included due to orthology and bidirectional BLAST with S. cerevisiae gene, added by getModelFromHomology

279. 2-oxoadipate and 2-oxoglutarate transport
   2-oxoadipic acid [mitochondrion] + 2-oxoglutarate [cytoplasm] <=> 2-oxoadipic acid [cytoplasm] + 2-oxoglutarate [mitochondrion]
   Genes: YALI0D02629g
   Evidence: PMID 16844075, 11013234
   Note: Reaction included due to orthology and bidirectional BLAST with S. cerevisiae gene, added by getModelFromHomology

280. oxoglutarate/malate exchange
   (S)-malate [cytoplasm] + 2-oxoglutarate [mitochondrion] => (S)-malate [mitochondrion] + 2-oxoglutarate [cytoplasm]
   Genes: YALI0D02629g
   Evidence: PMID 16844075
   Note: Reaction included due to orthology and bidirectional BLAST with S. cerevisiae gene, added by getModelFromHomology

281. citrate transport
   (S)-malate [mitochondrion] + citrate [cytoplasm] <=> (S)-malate [cytoplasm] + citrate [mitochondrion]
   Genes: YALI0F26323g
   Note: Reaction included due to orthology and bidirectional BLAST with S. cerevisiae gene, added by getModelFromHomology

282. malate transport
   (S)-malate [cytoplasm] + phosphate [mitochondrion] => (S)-malate [mitochondrion] + phosphate [cytoplasm]
   Genes: YALI0B03344g
   Note: Reaction included due to orthology and bidirectional BLAST with S. cerevisiae gene, added by getModelFromHomology

283. alpha-ketoglutarate/malate transporter
   2-oxoglutarate [cytoplasm] + (S)-malate [extracellular] <=> (S)-malate [cytoplasm] + 2-oxoglutarate [extracellular]
   Note: Modeling reaction required for intercellular transport, gene unknown

284. L-malate transport
   (S)-malate [extracellular] <=> (S)-malate [cytoplasm]
   Genes: YALI0E32901g or YALI0C15488g
   Note: Modeling reaction required for intercellular transport, gene unknown

285. malate/oxaloacetate shuttle
   (S)-malate [peroxisome] + oxaloacetate [cytoplasm] <=> (S)-malate [cytoplasm] + oxaloacetate [peroxisome]
   Note: Modeling reaction required for intercellular transport, gene unknown

286. 2-oxoglutarate transport
   2-oxoglutarate [extracellular] <=> 2-oxoglutarate [cytoplasm]
   Note: Modeling reaction required for intercellular transport, gene unknown

287. taurine dioxygenase, EC 1.14.11.-
   2-oxoglutarate + oxygen + taurine => aminoacetaldehyde + CO2 + H+ + succinate + sulphite  (cytoplasm)
   Genes: YALI0F22825g
   Evidence: PMID 10482536
   Note: Reaction included due to orthology and bidirectional BLAST with S. cerevisiae gene, added by getModelFromHomology

288. succinate transport
   phosphate [mitochondrion] + succinate [cytoplasm] => phosphate [cytoplasm] + succinate [mitochondrion]
   Genes: YALI0C15488g
   Note: Reaction included due to orthology and bidirectional BLAST with S. cerevisiae gene, added by getModelFromHomology

289. succinate-fumarate transport
   fumarate [mitochondrion] + succinate [cytoplasm] => fumarate [cytoplasm] + succinate [mitochondrion]
   Genes: YALI0E34672g
   Evidence: PMID 9395087
   Note: Reaction included due to orthology and bidirectional BLAST with S. cerevisiae gene, added by getModelFromHomology

290. formate transport
   fumarate [extracellular] <=> fumarate [cytoplasm]
   Note: Modeling reaction required for intercellular transport, gene unknown

291. succinate transport
   succinate [extracellular] <=> succinate [cytoplasm]
   Genes: YALI0C15488g
   Note: Modeling reaction required for intercellular transport, gene unknown

292. sulfite transport
   sulphite [cytoplasm] => sulphite [extracellular]
   Genes: YALI0E24167g
   Evidence: PMID 10870099
   Note: Reaction included due to orthology with S. cerevisiae gene, added by getModelFromHomology

293. 2-oxoglutarate transport
   2-oxoglutarate [cytoplasm] <=> 2-oxoglutarate [nucleus]
   Note: Modeling reaction required for intercellular transport, gene unknown

294. AKG transporter, peroxisome
   2-oxoglutarate [cytoplasm] <=> 2-oxoglutarate [peroxisome]
   Note: Modeling reaction required for intercellular transport, gene unknown

295. citrate transport
   citrate [cytoplasm] + phosphoenolpyruvate [mitochondrion] <=> citrate [mitochondrion] + phosphoenolpyruvate [cytoplasm]
   Genes: YALI0F26323g
   Note: Reaction included due to orthology and bidirectional BLAST with S. cerevisiae gene, added by getModelFromHomology

296. citrate transport
   citrate [cytoplasm] + isocitrate [mitochondrion] <=> citrate [mitochondrion] + isocitrate [cytoplasm]
   Genes: YALI0F26323g
   Note: Reaction included due to orthology and bidirectional BLAST with S. cerevisiae gene, added by getModelFromHomology

297. CO2 transport
   CO2 [cytoplasm] <=> CO2 [endoplasmic reticulum]
   Note: Modeling reaction required for intercellular transport, gene unknown

298. CO2 transport
   CO2 [nucleus] <=> CO2 [cytoplasm]
   Note: Modeling reaction required for intercellular transport, gene unknown

299. CO2 transport
   CO2 [cytoplasm] <=> CO2 [peroxisome]
   Note: Modeling reaction required for intercellular transport, gene unknown

300. CO2 transport
   CO2 [cytoplasm] <=> CO2 [mitochondrion]
   Note: Modeling reaction required for intercellular transport, gene unknown

301. CO2 transport
   CO2 [cytoplasm] <=> CO2 [extracellular]
   Note: Modeling reaction required for intercellular transport, gene unknown

302. coenzyme A transport
   CoA [cytoplasm] <=> CoA [endoplasmic reticulum]
   Note: Modeling reaction required for intercellular transport, gene unknown

303. coenzyme A transport
   CoA [cytoplasm] <=> CoA [nucleus]
   Note: Modeling reaction required for intercellular transport, gene unknown

304. coenzyme A transport
   CoA [peroxisome] <=> CoA [cytoplasm]
   Note: Modeling reaction required for intercellular transport, gene unknown

305. cytidylate kinase (CMP)
   ATP + CMP => ADP + CDP  (cytoplasm)
   Genes: YALI0F09339g
   Note: Reaction included due to orthology with S. cerevisiae gene

306. CDP transport
   CDP [cytoplasm] <=> CDP [nucleus]
   Note: Modeling reaction required for intercellular transport, gene unknown

307. CDP transport, cytoplasm-ER membrane
   CDP [cytoplasm] <=> CDP [endoplasmic reticulum membrane]
   Note: Modeling reaction required for intercellular transport, gene unknown

308. cytidylate kinase (dCMP)
   ATP + dCMP <=> ADP + dCDP  (cytoplasm)
   Genes: YALI0F09339g
   Note: Reaction included due to orthology with S. cerevisiae gene

309. dCDP transport
   dCDP [cytoplasm] <=> dCDP [nucleus]
   Note: Modeling reaction required for intercellular transport, gene unknown

310. D-arabinose transport
   D-arabinose [extracellular] <=> D-arabinose [cytoplasm]
   Note: Modeling reaction required for intercellular transport, gene unknown

311. D-arabinose 1-dehydrogenase (NAD), EC 1.1.1.116
   D-arabinose + NAD => D-arabinono-1,4-lactone + H+ + NADH  (cytoplasm)
   Genes: YALI0F30811g
   Evidence: PMID 17097644
   Note: Reaction included due to orthology and bidirectional BLAST with S. cerevisiae gene, added by getModelFromHomology

312. D-arabinono-1,4-lactone oxidase, EC 1.1.3.37
   D-arabinono-1,4-lactone + oxygen <=> dehydro-D-arabinono-1,4-lactone + hydrogen peroxide  (cytoplasm)
   Genes: YALI0A21263g
   Evidence: PMID 10508108
   Note: Reaction included due to orthology and bidirectional BLAST with S. cerevisiae gene, added by getModelFromHomology